Path2Models BMID000000142016: Glycolysis / Gluconeogenesis
Organism: Sulfolobus islandicus (strain Y.N.15.51 / Yellowstone #2)
36 reactions and 77 genes.
The model assigns no subsystems; reactions are grouped by the KEGG pathway of their KEGG reaction, so a group may be only a fragment of its pathway. Arrows are two-way because the pipeline did not curate directions.

1. D-fructose-1,6-bisphosphate D-glyceraldehyde-3-phosphate-lyase (glycerone-phosphate-forming), EC 4.1.2.13
   D-fructofuranose 1,6-bisphosphate(4-) <-> D-glyceraldehyde 3-phosphate + glycerone phosphate  (intracellular)
   Genes: YN1551_RS03120 or fbp or MetaCyc_GHVO_664_MONOMER
   KEGG R01068, R01070

2. D-glyceraldehyde-3-phosphate aldose-ketose-isomerase, EC 5.3.1.1
   glycerone phosphate <-> D-glyceraldehyde 3-phosphate  (intracellular)
   Genes: tpiA or MetaCyc_GHVO_3185_MONOMER
   KEGG R01015

3. D-glyceraldehyde-3-phosphate:NAD+ oxidoreductase (phosphorylating), EC 1.2.1.12, 1.2.1.13, 1.2.1.59
   H(+) + NADH(2-) + 3-phosphonato-D-glyceroyl phosphate(4-) <-> D-glyceraldehyde 3-phosphate + NAD(+) + phosphate  (intracellular)
   Genes: YN1551_RS06075
   KEGG R01061

4. D-glyceraldehyde-3-phosphate:NADP+ oxidoreductase (phosphorylating), EC 1.2.1.13, 1.2.1.59
   H(+) + 3-phosphonato-D-glyceroyl phosphate(4-) + NADPH <-> NADP(+) + D-glyceraldehyde 3-phosphate + phosphate  (intracellular)
   Genes: YN1551_RS06075 or MetaCyc_GHVO_1296_MONOMER
   KEGG R01063

5. D-glyceraldehyde 3-phosphate:NADP+ oxidoreductase, EC 1.2.1.9
   H2O + NADP(+) + D-glyceraldehyde 3-phosphate <-> 2 H(+) + 3-phospho-D-glycerate + NADPH  (intracellular)
   Genes: gapN
   KEGG R01058

6. 2-Phospho-D-glycerate 2,3-phosphomutase, EC 5.4.2.1, 5.4.2.4
   3-phospho-D-glycerate <-> 2-phospho-D-glycerate  (intracellular)
   Genes: YN1551_RS00255 or YN1551_RS05480 or MetaCyc_GHVO_53_MONOMER or MetaCyc_GHVO_1164_MONOMER
   KEGG R01518

7. 2-phospho-D-glycerate hydro-lyase (phosphoenolpyruvate-forming), EC 4.2.1.11
   H2O + phosphoenolpyruvate <-> 2-phospho-D-glycerate  (intracellular)
   Genes: eno or MetaCyc_GHVO_1613_MONOMER
   KEGG R00658

8. ATP:3-phospho-D-glycerate 1-phosphotransferase, EC 2.7.2.3
   3-phosphonato-D-glyceroyl phosphate(4-) + ADP <-> 3-phospho-D-glycerate + ATP  (intracellular)
   Genes: YN1551_RS06080 or MetaCyc_GHVO_1297_MONOMER
   KEGG R01512

9. D-glyceraldehyde-3-phosphate:ferredoxin oxidoreductase, EC 1.2.7.5, 1.2.7.6
   2 H(+) + 3-phospho-D-glycerate + 2 reduced ferredoxin <-> 2 oxidized ferredoxin + H2O + D-glyceraldehyde 3-phosphate  (intracellular)
   Genes: gapN
   KEGG R07159

10. pyruvate:ferredoxin 2-oxidoreductase (CoA-acetylating), EC 1.2.7.-, 1.2.7.1
   H(+) + CO(2) + reduced ferredoxin + acetyl-CoA(4-) <-> CoA + oxidized ferredoxin + pyruvate  (intracellular)
   Genes: porB or YN1551_RS00775 or YN1551_RS00780 or YN1551_RS00785 or YN1551_RS12855 or YN1551_RS12860 or YN1551_RS12865 or YN1551_RS12870 or YN1551_RS12990 or YN1551_RS12995 or YN1551_RS13000 or YN1551_RS00895 or YN1551_RS08620 or YN1551_RS09990 or YN1551_RS10000 or YN1551_RS10005 or YN1551_RS10015 or YN1551_RS14925 or MetaCyc_GHVO_160_MONOMER or MetaCyc_GHVO_162_MONOMER or MetaCyc_GHVO_163_MONOMER or MetaCyc_GHVO_2772_MONOMER or MetaCyc_GHVO_2773_MONOMER or MetaCyc_GHVO_2803_MONOMER
   KEGG R01196

11. pyruvate:thiamin diphosphate acetaldehydetransferase (decarboxylating), EC 1.2.4.1, 2.2.1.6, 4.1.1.1
   H(+) + H(+) + pyruvate + Thiamine diphosphate <-> CO(2) + 2-Hydroxyethyl-ThPP  (intracellular)
   Genes: YN1551_RS00895 or YN1551_RS10000 or YN1551_RS10005 or YN1551_RS03060 or YN1551_RS06220 or YN1551_RS12700 or YN1551_RS08620 or YN1551_RS09990 or YN1551_RS10015 or YN1551_RS14925 or porB or YN1551_RS00775 or YN1551_RS00780 or YN1551_RS00785 or YN1551_RS12855 or YN1551_RS12860 or YN1551_RS12865 or YN1551_RS12870 or YN1551_RS12990 or YN1551_RS12995 or YN1551_RS13000 or MetaCyc_GHVO_1710_MONOMER or MetaCyc_GHVO_185_MONOMER
   KEGG R00014

12. R03270, EC 1.2.4.1
   H(+) + [Dihydrolipoyllysine-residue acetyltransferase] S-acetyldihydrolipoyllysine + Thiamine diphosphate <-> 2-Hydroxyethyl-ThPP + Enzyme N6-(lipoyl)lysine  (intracellular)
   Genes: YN1551_RS00895 or YN1551_RS10000 or YN1551_RS10005 or YN1551_RS08620 or YN1551_RS09990 or YN1551_RS10015 or YN1551_RS14925 or porB or YN1551_RS00775 or YN1551_RS00780 or YN1551_RS00785 or YN1551_RS12855 or YN1551_RS12860 or YN1551_RS12865 or YN1551_RS12870 or YN1551_RS12990 or YN1551_RS12995 or YN1551_RS13000
   KEGG R03270

13. enzyme N6-(dihydrolipoyl)lysine:NAD+ oxidoreductase, EC 1.8.1.4
   H(+) + NADH(2-) + Enzyme N6-(lipoyl)lysine <-> dihydrolipoylprotein + NAD(+)  (intracellular)
   Genes: YN1551_RS08620 or YN1551_RS09990 or YN1551_RS14925 or YN1551_RS01285 or YN1551_RS01290 or YN1551_RS00895 or YN1551_RS10000 or YN1551_RS10005 or YN1551_RS10015 or porB or YN1551_RS00775 or YN1551_RS00780 or YN1551_RS00785 or YN1551_RS12855 or YN1551_RS12860 or YN1551_RS12865 or YN1551_RS12870 or YN1551_RS12990 or YN1551_RS12995 or YN1551_RS13000
   KEGG R07618

14. acetyl-CoA:enzyme N6-(dihydrolipoyl)lysine S-acetyltransferase, EC 2.3.1.12
   dihydrolipoylprotein + acetyl-CoA(4-) <-> CoA + [Dihydrolipoyllysine-residue acetyltransferase] S-acetyldihydrolipoyllysine  (intracellular)
   Genes: YN1551_RS10015 or YN1551_RS00895 or YN1551_RS08620 or YN1551_RS09990 or YN1551_RS10000 or YN1551_RS10005 or YN1551_RS14925 or porB or YN1551_RS00775 or YN1551_RS00780 or YN1551_RS00785 or YN1551_RS12855 or YN1551_RS12860 or YN1551_RS12865 or YN1551_RS12870 or YN1551_RS12990 or YN1551_RS12995 or YN1551_RS13000
   KEGG R02569

15. Acetaldehyde:NAD+ oxidoreductase, EC 1.17.1.4, 1.2.1.18, 1.2.1.19, 1.2.1.21, 1.2.1.22, 1.2.1.24, 1.2.1.28, 1.2.1.3, 1.2.1.31, 1.2.1.32, 1.2.1.36, 1.2.1.39, 1.2.1.41, 1.2.1.46, 1.2.1.47, 1.2.1.48, 1.2.1.5, 1.2.1.69, 1.2.1.8, 1.5.1.12
   H2O + acetaldehyde + NAD(+) <-> 2 H(+) + NADH(2-) + acetate  (intracellular)
   Genes: aldhT or MetaCyc_GHVO_541_MONOMER or MetaCyc_GHVO_637_MONOMER or MetaCyc_GHVO_1923_MONOMER or MetaCyc_GHVO_2177_MONOMER or MetaCyc_GHVO_2728_MONOMER
   KEGG R00710

16. Acetate:CoA ligase (AMP-forming), EC 6.2.1.1
   diphosphate(3-) + AMP + acetyl-CoA(4-) <-> CoA + acetate + ATP  (intracellular)
   Genes: YN1551_RS00160 or acs or YN1551_RS09095 or YN1551_RS09180 or YN1551_RS09860 or YN1551_RS11405 or YN1551_RS11460 or MetaCyc_GHVO_321_MONOMER
   KEGG R00235

17. Acetaldehyde:NADP+ oxidoreductase, EC 1.2.1.3, 1.2.1.4, 1.2.1.5
   H2O + NADP(+) + acetaldehyde <-> 2 H(+) + acetate + NADPH  (intracellular)
   Genes: aldhT
   KEGG R00711

18. Acetate:CoA ligase (ADP-forming), EC 6.2.1.13
   CoA + acetate + ATP <-> acetyl-CoA(4-) + ADP + phosphate  (intracellular)
   Genes: YN1551_RS00160 or acs or YN1551_RS09095 or YN1551_RS09180 or YN1551_RS09860 or YN1551_RS11405 or YN1551_RS11460 or MetaCyc_GHVO_321_MONOMER
   KEGG R00229

19. ethanol:NAD+ oxidoreductase, EC 1.1.1.1, 1.1.1.6, 1.1.1.71, 1.1.1.78
   H(+) + NADH(2-) + acetaldehyde <-> ethanol + NAD(+)  (intracellular)
   Genes: YN1551_RS09960 or YN1551_RS12775
   KEGG R00754

20. Ethanol:NADP+ oxidoreductase, EC 1.1.1.1, 1.1.1.184, 1.1.1.191, 1.1.1.2, 1.1.1.21, 1.1.1.215, 1.1.1.263, 1.1.1.265, 1.1.1.283, 1.1.1.71, 1.1.1.72, 1.1.1.79, 1.1.1.91
   H(+) + NADPH + acetaldehyde <-> ethanol + NADP(+)  (intracellular)
   Genes: YN1551_RS09960 or YN1551_RS12775
   KEGG R00746

21. ethanol:cytochrome c oxidoreductase, EC 1.1.2.8
   2 H(+) + 2 ferrocytochrome c + acetaldehyde <-> 2 ferricytochrome c + ethanol  (intracellular)
   Genes: YN1551_RS09960 or YN1551_RS12775
   KEGG R05198

22. ethanol:cytochrome c oxidoreductase, EC 1.1.2.7
   2 H(+) + 2 a reduced cytochrome cL + acetaldehyde <-> ethanol + 2 Cytochrome cL  (intracellular)
   Genes: YN1551_RS09960 or YN1551_RS12775
   KEGG R09127

23. (S)-Lactate:NAD+ oxidoreductase, EC 1.1.1.27
   H(+) + NADH(2-) + pyruvate <-> (S)-lactate + NAD(+)  (intracellular)
   Genes: MetaCyc_GHVO_2662_MONOMER or MetaCyc_GHVO_3192_MONOMER
   KEGG R00703

24. GTP:oxaloacetate carboxy-lyase (adding GTP;phosphoenolpyruvate-forming), EC 4.1.1.32
   H(+) + oxaloacetate + GTP <-> CO(2) + GDP(2-) + phosphoenolpyruvate  (intracellular)
   Genes: YN1551_RS12655 or ppcA or MetaCyc_GHVO_69_MONOMER or MetaCyc_GHVO_2732_MONOMER
   KEGG R00431

25. ITP:oxaloacetate carboxy-lyase (adding ITP; phosphoenolpyruvate-forming), EC 4.1.1.32, 4.1.1.49
   H(+) + CO(2) + phosphoenolpyruvate + IDP <-> ITP(3-) + oxaloacetate  (intracellular)
   Genes: YN1551_RS12655 or ppcA
   KEGG R00726

26. ATP:oxaloacetate carboxy-lyase (transphosphorylating;phosphoenolpyruvate-forming), EC 4.1.1.49
   CO(2) + ADP + phosphoenolpyruvate <-> ATP + oxaloacetate  (intracellular)
   Genes: ppcA or YN1551_RS12655 or MetaCyc_GHVO_69_MONOMER
   KEGG R00341

27. ATP:pyruvate 2-O-phosphotransferase, EC 2.7.1.40
   pyruvate + ATP <-> H(+) + ADP + phosphoenolpyruvate  (intracellular)
   Genes: pyk or ndk or ppsA or MetaCyc_GHVO_1682_MONOMER
   KEGG R00200

28. D-Fructose-1,6-bisphosphate 1-phosphohydrolase, EC 3.1.3.11
   H2O + D-fructofuranose 1,6-bisphosphate(4-) <-> beta-D-fructofuranose 6-phosphate(2-) + phosphate  (intracellular)
   Genes: fbp
   KEGG R00762, R04780

29. alpha-D-Glucose 6-phosphate ketol-isomerase, EC 5.3.1.9
   beta-D-fructofuranose 6-phosphate(2-) <-> alpha-D-glucose 6-phosphate(2-)  (intracellular)
   Genes: YN1551_RS00450
   KEGG R02740

30. alpha-D-Glucose 1-phosphate 1,6-phosphomutase, EC 5.4.2.10, 5.4.2.2, 5.4.2.5, 5.4.2.6, 5.4.2.8
   alpha-D-glucose 6-phosphate(2-) <-> alpha-D-glucose 1-phosphate(2-)  (intracellular)
   Genes: glmM or MetaCyc_GHVO_893_MONOMER
   KEGG R00959

31. alpha-D-Glucose 6-phosphate ketol-isomerase, EC 5.1.3.15, 5.3.1.9
   alpha-D-glucose 6-phosphate(2-) <-> beta-D-glucose 6-phosphate(2-)  (intracellular)
   Genes: YN1551_RS00450
   KEGG R02739

32. D-glucose-6-phosphate aldose-ketose-isomerase, EC 5.3.1.9
   beta-D-fructofuranose 6-phosphate(2-) <-> beta-D-glucose 6-phosphate(2-)  (intracellular)
   Genes: YN1551_RS00450
   KEGG R00771, R03321

33. ATP:beta-D-glucose 6-phosphotransferase, EC 2.7.1.1, 2.7.1.2
   H(+) + beta-D-glucose 6-phosphate(2-) + ADP <-> beta-D-glucose + ATP  (intracellular)
   KEGG R01600

34. D-glucose 1-epimerase, EC 5.1.3.3
   beta-D-glucose <-> alpha-D-glucose  (intracellular)
   Genes: MetaCyc_GHVO_148_MONOMER
   KEGG R01602

35. ATP:D-fructose-6-phosphate 1-phosphotransferase, EC 2.7.1.11
   H(+) + D-fructofuranose 1,6-bisphosphate(4-) + ADP <-> ATP + beta-D-fructofuranose 6-phosphate(2-)  (intracellular)
   Genes: fbp
   KEGG R00756, R04779

36. ADP:D-fructose-6-phosphate 1-phosphotransferase, EC 2.7.1.146
   H(+) + AMP + D-fructofuranose 1,6-bisphosphate(4-) <-> ADP + beta-D-fructofuranose 6-phosphate(2-)  (intracellular)
   Genes: fbp
   KEGG R05805, R09084

Genes: YN1551_RS03120, fbp, MetaCyc_GHVO_664_MONOMER, aldhT, MetaCyc_GHVO_541_MONOMER, MetaCyc_GHVO_637_MONOMER, MetaCyc_GHVO_1923_MONOMER, MetaCyc_GHVO_2177_MONOMER, MetaCyc_GHVO_2728_MONOMER, YN1551_RS09960, YN1551_RS12775, YN1551_RS00895, YN1551_RS10000, YN1551_RS10005, YN1551_RS03060, YN1551_RS06220, YN1551_RS12700, YN1551_RS08620, YN1551_RS09990, YN1551_RS10015, YN1551_RS14925, porB, YN1551_RS00775, YN1551_RS00780, YN1551_RS00785, YN1551_RS12855, YN1551_RS12860, YN1551_RS12865, YN1551_RS12870, YN1551_RS12990, YN1551_RS12995, YN1551_RS13000, MetaCyc_GHVO_1710_MONOMER, MetaCyc_GHVO_185_MONOMER, pyk, ndk, ppsA, MetaCyc_GHVO_1682_MONOMER, eno, MetaCyc_GHVO_1613_MONOMER, YN1551_RS00255, YN1551_RS05480, MetaCyc_GHVO_53_MONOMER, MetaCyc_GHVO_1164_MONOMER, tpiA, MetaCyc_GHVO_3185_MONOMER, YN1551_RS00450, glmM, MetaCyc_GHVO_893_MONOMER, YN1551_RS01285, YN1551_RS01290, YN1551_RS06080, MetaCyc_GHVO_1297_MONOMER, YN1551_RS12655, ppcA, MetaCyc_GHVO_69_MONOMER, MetaCyc_GHVO_2732_MONOMER, YN1551_RS06075, MetaCyc_GHVO_1296_MONOMER, gapN, MetaCyc_GHVO_160_MONOMER, MetaCyc_GHVO_162_MONOMER, MetaCyc_GHVO_163_MONOMER, MetaCyc_GHVO_2772_MONOMER, MetaCyc_GHVO_2773_MONOMER, MetaCyc_GHVO_2803_MONOMER, YN1551_RS00160, acs, YN1551_RS09095, YN1551_RS09180, YN1551_RS09860, YN1551_RS11405, YN1551_RS11460, MetaCyc_GHVO_321_MONOMER, MetaCyc_GHVO_148_MONOMER, MetaCyc_GHVO_2662_MONOMER, MetaCyc_GHVO_3192_MONOMER